Glycerophospholipid metabolism in Rahnella aquatilis DLL7529 (part 1 of 2)
Subsystem of AGORA2 Rahnella aquatilis DLL7529, a genome-scale metabolic model of Rahnella aquatilis DLL7529, version 2.01. It holds 174 reactions and 19 genes.

reaction | equation | compartment | EC | gene rule | PMID
AIHPDCOATA: 14-methyl-hexa-decanoyl-ACP[acyl-carrier-protein] transferase | 14-methyl-hexa-decanoyl-ACP + CoA ⇌ acyl carrier protein + fa12coa,Anteiso-C17:0 CoA Anteisoheptadecanoyl-CoA | cytosol | 2.3.1.180 | C2125_RS09645 | -
2MBCOATA: 2-methylbutanoyl-CoA[acyl-carrier-protein] transferase | 2-methylbutanoyl-CoA(4-) + acyl carrier protein ⇌ 2-methylbutanoyl-ACP,2-methylbutyryl-ACP + CoA | cytosol | 2.3.1.180 | C2125_RS09645 | -
AIPDCOATA: 12-methyl-tetra-decanoyl-ACP[acyl-carrier-protein] transferase | 12-methyl-tetra-decanoyl-ACP + CoA ⇌ acyl carrier protein + fa4coa,Anteiso-C15:0 CoA Anteisopentadecanoyl-CoA | cytosol | 2.3.1.180 | C2125_RS09645 | -
IBCOATA: 2-methylpropionyl-CoA[acyl-carrier-protein] transferase | acyl carrier protein + isobutyryl-CoA(4-) ⇌ 2-methylpropionyl-ACP,isobutyryl-ACP + CoA | cytosol | 2.3.1.180 | C2125_RS09645 | -
IHDCOATA: 14-methyl-pentadecanoyl-ACP[acyl-carrier-protein] transferase | 14-methyl-pentadecanoyl-ACP + CoA ⇌ acyl carrier protein + fa6coa,Iso-C16:0 CoA Isohexadecanoyl-CoA | cytosol | 2.3.1.180 | C2125_RS09645 | -
IHPDCOATA: 15-methyl-hexa-decanoyl-ACP[acyl-carrier-protein] transferase | 15-methyl-hexa-decanoyl-ACP + CoA ⇌ acyl carrier protein + fa11coa, Iso-C17:0 CoA Isoheptadecanoyl-CoA | cytosol | 2.3.1.180 | C2125_RS09645 | -
IPDCOATA: 13-methyl-tetra-decanoyl-ACP[acyl-carrier-protein] transferase | 13-methyl-tetra-decanoyl-ACP + CoA ⇌ acyl carrier protein + fa3coa,Iso-C15:0 CoA Isopentadecanoyl-CoA | cytosol | 2.3.1.180 | C2125_RS09645 | -
ITDCOATA: 12-methyl-tridecanoyl-ACP[acyl-carrier-protein] transferase | 12-methyl-tridecanoyl-ACP + CoA ⇌ acyl carrier protein + fa1coa,Iso-C14:0 CoA Isotetradecanoyl-CoA | cytosol | 2.3.1.180 | C2125_RS09645 | -
IVCOATA: 3-methylbutanoyl-CoA[acyl-carrier-protein] transferase | acyl carrier protein + Isovaleryl-CoA ⇌ 3-methylbutanoyl-ACP,isovaleryl-ACP + CoA | cytosol | 2.3.1.180 | C2125_RS09645 | -
PMTCOATA: hexadecanoyl-ACP[acyl-carrier-protein] transferase | CoA + Palmitoyl-ACP (n-C16:0ACP) ⇌ acyl carrier protein + Palmitoyl-CoA (n-C16:0CoA) | cytosol | 2.3.1.180 | C2125_RS09645 | -
STCOATA: stearyl-ACP[acyl-carrier-protein] transferase | CoA + Octadecanoyl-ACP (n-C18:0ACP) ⇌ acyl carrier protein + Stearoyl-CoA (n-C18:0CoA) | cytosol | 2.3.1.180 | C2125_RS09645 | -
TDCOATA: tetradecanoyl-ACP[acyl-carrier-protein] transferase | CoA + Myristoyl-ACP (n-C14:0ACP) ⇌ acyl carrier protein + Tetradecanoyl-CoA (n-C14:0CoA) | cytosol | 2.3.1.180 | C2125_RS09645 | -
ACOAAGPAT140: myristoyl-1-acylglycerol-3-phosphate O-acyltransferase | 1-tetradecanoyl-sn-glycerol 3-phosphate + Tetradecanoyl-CoA (n-C14:0CoA) → CoA + 1,2-ditetradecanoyl-sn-glycerol 3-phosphate | cytosol | 2.3.1.51 | C2125_RS10805 | -
DASYN140: CDP-diacylglycerol synthetase (n-C14:0) | CTP + H+ + 1,2-ditetradecanoyl-sn-glycerol 3-phosphate → CDP-1,2-ditetradecanoylglycerol + Diphosphate | cytosol | 2.7.7.41 | C2125_RS16845 | -
CDAPPA140: CDP-Diacylglycerol pyrophostatase (n-C14:0) | CDP-1,2-ditetradecanoylglycerol + H2O → CMP + 2 H+ + 1,2-ditetradecanoyl-sn-glycerol 3-phosphate | cytosol | 3.6.1.26 | C2125_RS07310 | -
PGSA140: Phosphatidylglycerol synthase (n-C14:0) | CDP-1,2-ditetradecanoylglycerol + Glycerol 3-phosphate → CMP + H+ + Phosphatidylglycerophosphate (ditetradecanoyl, n-C14:0) | cytosol | 2.7.8.5 | C2125_RS17795 | -
PGPP140: phosphatidylglycerol phosphate phosphatase (n-C14:0) | H2O + Phosphatidylglycerophosphate (ditetradecanoyl, n-C14:0) → Phosphatidylglycerol (ditetradecanoyl, n-C14:0) + phosphate | cytosol | 3.1.3.27 | C2125_RS01950 | -
PSSA140: Phosphatidylserine syntase (n-C14:0) | CDP-1,2-ditetradecanoylglycerol + L-serine → CMP + H+ + phosphatidylserine (ditetradecanoyl, n-C14:0) | cytosol | 2.7.8.8 | C2125_RS11820 | -
ACOAAGPAT180: stearoyl-1-acylglycerol-3-phosphate O-acyltransferase | 1-octadecanoyl-sn-glycerol 3-phosphate + Stearoyl-CoA (n-C18:0CoA) → CoA + 1,2-dioctadecanoyl-sn-glycerol 3-phosphate | cytosol | 2.3.1.51 | C2125_RS10805 | -
DASYN180: CDP-diacylglycerol synthetase (n-C18:0) | CTP + H+ + 1,2-dioctadecanoyl-sn-glycerol 3-phosphate → CDP-1,2-dioctadecanoylglycerol + Diphosphate | cytosol | 2.7.7.41 | C2125_RS16845 | -
CDAPPA180: CDP-Diacylglycerol pyrophostatase (n-C18:0) | CDP-1,2-dioctadecanoylglycerol + H2O → CMP + 2 H+ + 1,2-dioctadecanoyl-sn-glycerol 3-phosphate | cytosol | 3.6.1.26 | C2125_RS07310 | -
PGSA180: Phosphatidylglycerol synthase (n-C18:0) | CDP-1,2-dioctadecanoylglycerol + Glycerol 3-phosphate → CMP + H+ + Phosphatidylglycerophosphate (dioctadecanoyl, n-C18:0) | cytosol | 2.7.8.5 | C2125_RS17795 | -
PGPP180: phosphatidylglycerol phosphate phosphatase (n-C18:0) | H2O + Phosphatidylglycerophosphate (dioctadecanoyl, n-C18:0) → Phosphatidylglycerol (dioctadecanoyl, n-C18:0) + phosphate | cytosol | 3.1.3.27 | C2125_RS01950 | -
CLPNS180: stearoyl-cardiolipin synthase | 2 Phosphatidylglycerol (dioctadecanoyl, n-C18:0) ⇌ cardiolipin (tetraoctadecanoyl, n-C18:0) + Glycerol | cytosol | 2.7.8.- | - | -
CLPNSAI17: anteisoheptadecanoyl-cardiolipin synthase | 2 Phosphatidylglycerol (14-methyl-hexadecanoyl, anteiso-C17) ⇌ cardiolipin (14-methyl-hexadecanoyl, anteiso-C17) + Glycerol | cytosol | 2.7.8.- | - | -
CLPNSI17: isoheptadecanoyl-cardiolipin synthase | 2 Phosphatidylglycerol (15-methyl-hexadecanoyl, iso-C17) ⇌ cardiolipin (15-methyl-hexadecanoyl, iso-C17) + Glycerol | cytosol | 2.7.8.- | - | -
GLYCDx: Glycerol dehydrogenase | Glycerol + NAD+ → glycerone + H+ + NADH | cytosol | 1.1.1.6 | C2125_RS16545 | -
DHAK: dihydroxyacetone kinase | ATP + glycerone → ADP + Dihydroxyacetone phosphate + H+ | cytosol | 2.7.1.29 | C2125_RS02805 | -
G3PD1: Glycerol-3-Phosphate Dehydrogenase (NAD) | Glycerol 3-phosphate + NAD+ ⇌ Dihydroxyacetone phosphate + H+ + NADH | cytosol | 1.1.1.94 | C2125_RS12610 | -
GLYK: Glycerol Kinase | ATP + Glycerol → ADP + Glycerol 3-phosphate + H+ | cytosol | 2.7.1.30 | C2125_RS12540 | -
G3PAT120: glycerol-3-phosphate acyltransferase (C12:0) | Dodecanoyl-ACP (n-C12:0ACP) + Glycerol 3-phosphate → 1-acyl-sn-glycerol 3-phosphate(2-) + acyl carrier protein | cytosol | 2.3.1.15 | C2125_RS05440 or (unknown gene and C2125_RS10685) | -
AGPAT120: 1-tetradecanoyl-sn-glycerol 3-phosphate O-acyltransferase (n-C12:0) | 1-acyl-sn-glycerol 3-phosphate(2-) + Dodecanoyl-ACP (n-C12:0ACP) → acyl carrier protein + 1,2-didodecanoyl-sn-glycerol 3-phosphate | cytosol | 2.3.1.51 | C2125_RS10805 | -
DASYN120: CDP-diacylglycerol synthetase (n-C12:0) | CTP + H+ + 1,2-didodecanoyl-sn-glycerol 3-phosphate → CDP-1,2-didodecanoylglycerol + Diphosphate | cytosol | 2.7.7.41 | C2125_RS16845 | -
CDAPPA120: CDP-Diacylglycerol pyrophostatase (n-C12:0) | CDP-1,2-didodecanoylglycerol + H2O → CMP + 2 H+ + 1,2-didodecanoyl-sn-glycerol 3-phosphate | cytosol | 3.6.1.26 | C2125_RS07310 | -
PGSA120: Phosphatidylglycerol synthase (n-C12:0) | CDP-1,2-didodecanoylglycerol + Glycerol 3-phosphate → CMP + H+ + Phosphatidylglycerophosphate (didodecanoyl, n-C12:0) | cytosol | 2.7.8.5 | C2125_RS17795 | -
PGPP120: phosphatidylglycerol phosphate phosphatase (n-C14:0) | H2O + Phosphatidylglycerophosphate (didodecanoyl, n-C12:0) → Phosphatidylglycerol (didodecanoyl, n-C12:0) + phosphate | cytosol | 3.1.3.27 | C2125_RS01950 | -
PSSA120: Phosphatidylserine syntase (n-C12:0) | CDP-1,2-didodecanoylglycerol + L-serine → CMP + H+ + phosphatidylserine (didodecanoyl, n-C12:0) | cytosol | 2.7.8.8 | C2125_RS11820 | -
LPLIPAL1A120: Lysophospholipase L1 (2-acylglycerophosphotidate, n-C12:0) | 1-acyl-sn-glycerol 3-phosphate(2-) + H2O → laurate + Glycerol 3-phosphate + H+ | cytosol | 3.1.1.5 | C2125_RS15885 | -
G3PAT140: glycerol-3-phosphate acyltransferase (C14:0) | Glycerol 3-phosphate + Myristoyl-ACP (n-C14:0ACP) → 1-tetradecanoyl-sn-glycerol 3-phosphate + acyl carrier protein | cytosol | 2.3.1.15 | C2125_RS05440 or (C2125_RS10685 and unknown gene) | -
AGPAT140: 1-tetradecanoyl-sn-glycerol 3-phosphate O-acyltransferase (n-C14:0) | 1-tetradecanoyl-sn-glycerol 3-phosphate + Myristoyl-ACP (n-C14:0ACP) → acyl carrier protein + 1,2-ditetradecanoyl-sn-glycerol 3-phosphate | cytosol | 2.3.1.51 | C2125_RS10805 | -
LPLIPAL1A140: Lysophospholipase L1 (2-acylglycerophosphotidate, n-C14:0) | 1-tetradecanoyl-sn-glycerol 3-phosphate + H2O → Glycerol 3-phosphate + H+ + tetradecanoate (n-C14:0) | cytosol | 3.1.1.5 | C2125_RS15885 | -
G3PAT141: glycerol-3-phosphate acyltransferase (C14:1) | Glycerol 3-phosphate + cis-tetradec-7-enoyl-[acyl-carrier protein] (n-C14:1) → 1-tetradec-7-enoyl-sn-glycerol 3-phosphate + acyl carrier protein | cytosol | 2.3.1.15 | C2125_RS05440 or (unknown gene and C2125_RS10685) | -
AGPAT141: 1-tetradec-7-enoyl-sn-glycerol 3-phosphate O-acyltransferase (n-C14:1) | 1-tetradec-7-enoyl-sn-glycerol 3-phosphate + cis-tetradec-7-enoyl-[acyl-carrier protein] (n-C14:1) → acyl carrier protein + 1,2-ditetradec-7-enoyl-sn-glycerol 3-phosphate | cytosol | 2.3.1.51 | C2125_RS10805 | -
DASYN141: CDP-diacylglycerol synthetase (n-C14:1) | CTP + H+ + 1,2-ditetradec-7-enoyl-sn-glycerol 3-phosphate → CDP-1,2-ditetradec-7-enoylglycerol + Diphosphate | cytosol | 2.7.7.41 | C2125_RS16845 | -
CDAPPA141: CDP-Diacylglycerol pyrophostatase (n-C14:1) | CDP-1,2-ditetradec-7-enoylglycerol + H2O → CMP + 2 H+ + 1,2-ditetradec-7-enoyl-sn-glycerol 3-phosphate | cytosol | 3.6.1.26 | C2125_RS07310 | -
PGSA141: Phosphatidylglycerol synthase (n-C14:1) | CDP-1,2-ditetradec-7-enoylglycerol + Glycerol 3-phosphate → CMP + H+ + Phosphatidylglycerophosphate (ditetradec-7-enoyl, n-C14:1) | cytosol | 2.7.8.5 | C2125_RS17795 | -
PGPP141: phosphatidylglycerol phosphate phosphatase (n-C14:1) | H2O + Phosphatidylglycerophosphate (ditetradec-7-enoyl, n-C14:1) → Phosphatidylglycerol (ditetradec-7-enoyl, n-C14:1) + phosphate | cytosol | 3.1.3.27 | C2125_RS01950 | -
PSSA141: Phosphatidylserine syntase (n-C14:1) | CDP-1,2-ditetradec-7-enoylglycerol + L-serine → CMP + H+ + phosphatidylserine (ditetradec-7-enoyl, n-C14:1) | cytosol | 2.7.8.8 | C2125_RS11820 | -
LPLIPAL1A141: Lysophospholipase L1 (2-acylglycerophosphotidate, n-C14:1) | 1-tetradec-7-enoyl-sn-glycerol 3-phosphate + H2O → Glycerol 3-phosphate + H+ + tetradecenoate (n-C14:1) | cytosol | 3.1.1.5 | C2125_RS15885 | -
G3PAT160: glycerol-3-phosphate acyltransferase (C16:0) | Glycerol 3-phosphate + Palmitoyl-ACP (n-C16:0ACP) → 1-hexadecanoyl-sn-glycerol 3-phosphate + acyl carrier protein | cytosol | 2.3.1.15 | C2125_RS05440 or (unknown gene and C2125_RS10685) | -
ACOAAGPAT160: palmitoyl-1-acylglycerol-3-phosphate O-acyltransferase | 1-hexadecanoyl-sn-glycerol 3-phosphate + Palmitoyl-CoA (n-C16:0CoA) → CoA + 1,2-dihexadecanoyl-sn-glycerol 3-phosphate | cytosol | 2.3.1.51 | C2125_RS10805 | -
DASYN160: CDP-diacylglycerol synthetase (n-C16:0) | CTP + H+ + 1,2-dihexadecanoyl-sn-glycerol 3-phosphate → CDP-1,2-dihexadecanoylglycerol + Diphosphate | cytosol | 2.7.7.41 | C2125_RS16845 | -
CDAPPA160: CDP-Diacylglycerol pyrophostatase (n-C16:0) | CDP-1,2-dihexadecanoylglycerol + H2O → CMP + 2 H+ + 1,2-dihexadecanoyl-sn-glycerol 3-phosphate | cytosol | 3.6.1.26 | C2125_RS07310 | -
PGSA160: Phosphatidylglycerol synthase (n-C16:0) | CDP-1,2-dihexadecanoylglycerol + Glycerol 3-phosphate → CMP + H+ + Phosphatidylglycerophosphate (dihexadecanoyl, n-C16:0) | cytosol | 2.7.8.5 | C2125_RS17795 | -
PGPP160: phosphatidylglycerol phosphate phosphatase (n-C16:0) | H2O + Phosphatidylglycerophosphate (dihexadecanoyl, n-C16:0) → Phosphatidylglycerol (dihexadecanoyl, n-C16:0) + phosphate | cytosol | 3.1.3.27 | C2125_RS01950 | -
PSSA160: Phosphatidylserine syntase (n-C16:0) | CDP-1,2-dihexadecanoylglycerol + L-serine → CMP + H+ + phosphatidylserine (dihexadecanoyl, n-C16:0) | cytosol | 2.7.8.8 | C2125_RS11820 | -
AGPAT160: 1-hexadecanoyl-sn-glycerol 3-phosphate O-acyltransferase (n-C16:0) | 1-hexadecanoyl-sn-glycerol 3-phosphate + Palmitoyl-ACP (n-C16:0ACP) → acyl carrier protein + 1,2-dihexadecanoyl-sn-glycerol 3-phosphate | cytosol | 2.3.1.51 | C2125_RS10805 | -
LPLIPAL1A160: Lysophospholipase L1 (2-acylglycerophosphotidate, n-C16:0) | 1-hexadecanoyl-sn-glycerol 3-phosphate + H2O → Glycerol 3-phosphate + H+ + Hexadecanoate (n-C16:0) | cytosol | 3.1.1.5 | C2125_RS15885 | -
G3PAT161: glycerol-3-phosphate acyltransferase (C16:1) | Glycerol 3-phosphate + cis-hexadec-9-enoyl-[acyl-carrier protein] (n-C16:1) → 1-hexadec-9-enoyl-sn-glycerol 3-phosphate + acyl carrier protein | cytosol | 2.3.1.15 | C2125_RS05440 or (unknown gene and C2125_RS10685) | -
AGPAT161: 1-hexadec-7-enoyl-sn-glycerol 3-phosphate O-acyltransferase (n-C16:1) | 1-hexadec-9-enoyl-sn-glycerol 3-phosphate + cis-hexadec-9-enoyl-[acyl-carrier protein] (n-C16:1) → acyl carrier protein + 1,2-dihexadec-9-enoyl-sn-glycerol 3-phosphate | cytosol | 2.3.1.51 | C2125_RS10805 | -
DASYN161: CDP-diacylglycerol synthetase (n-C16:1) | CTP + H+ + 1,2-dihexadec-9-enoyl-sn-glycerol 3-phosphate → CDP-1,2-dihexadec-9-enoylglycerol + Diphosphate | cytosol | 2.7.7.41 | C2125_RS16845 | -
CDAPPA161: CDP-Diacylglycerol pyrophostatase (n-C16:1) | CDP-1,2-dihexadec-9-enoylglycerol + H2O → CMP + 2 H+ + 1,2-dihexadec-9-enoyl-sn-glycerol 3-phosphate | cytosol | 3.6.1.26 | C2125_RS07310 | -
PGSA161: Phosphatidylglycerol synthase (n-C16:1) | CDP-1,2-dihexadec-9-enoylglycerol + Glycerol 3-phosphate → CMP + H+ + Phosphatidylglycerophosphate (dihexadec-9-enoyl, n-C16:1) | cytosol | 2.7.8.5 | C2125_RS17795 | -
PGPP161: phosphatidylglycerol phosphate phosphatase (n-C16:1) | H2O + Phosphatidylglycerophosphate (dihexadec-9-enoyl, n-C16:1) → Phosphatidylglycerol (dihexadec-9-enoyl, n-C16:1) + phosphate | cytosol | 3.1.3.27 | C2125_RS01950 | -
PSSA161: Phosphatidylserine syntase (n-C16:1) | CDP-1,2-dihexadec-9-enoylglycerol + L-serine → CMP + H+ + phosphatidylserine (dihexadec-9-enoyl, n-C16:1) | cytosol | 2.7.8.8 | C2125_RS11820 | -
LPLIPAL1A161: Lysophospholipase L1 (2-acylglycerophosphotidate, n-C16:1) | 1-hexadec-9-enoyl-sn-glycerol 3-phosphate + H2O → Glycerol 3-phosphate + H+ + Hexadecenoate (n-C16:1) | cytosol | 3.1.1.5 | C2125_RS15885 | -
G3PAT180: glycerol-3-phosphate acyltransferase (C18:0) | Glycerol 3-phosphate + Octadecanoyl-ACP (n-C18:0ACP) → 1-octadecanoyl-sn-glycerol 3-phosphate + acyl carrier protein | cytosol | 2.3.1.15 | C2125_RS05440 or (C2125_RS10685 and unknown gene) | -
AGPAT180: 1-octadecanoyl-sn-glycerol 3-phosphate O-acyltransferase (n-C18:0) | 1-octadecanoyl-sn-glycerol 3-phosphate + Octadecanoyl-ACP (n-C18:0ACP) → acyl carrier protein + 1,2-dioctadecanoyl-sn-glycerol 3-phosphate | cytosol | 2.3.1.51 | C2125_RS10805 | -
LPLIPAL1A180: Lysophospholipase L1 (2-acylglycerophosphotidate, n-C18:0) | 1-octadecanoyl-sn-glycerol 3-phosphate + H2O → Glycerol 3-phosphate + H+ + octadecanoate (n-C18:0) | cytosol | 3.1.1.5 | C2125_RS15885 | -
G3PAT181: glycerol-3-phosphate acyltransferase (C18:1) | Glycerol 3-phosphate + cis-octadec-11-enoyl-[acyl-carrier protein] (n-C18:1) → 1-octadec-11-enoyl-sn-glycerol 3-phosphate + acyl carrier protein | cytosol | 2.3.1.15 | C2125_RS05440 or (unknown gene and C2125_RS10685) | -
AGPAT181: 1-octadec-7-enoyl-sn-glycerol 3-phosphate O-acyltransferase (n-C18:1) | 1-octadec-11-enoyl-sn-glycerol 3-phosphate + cis-octadec-11-enoyl-[acyl-carrier protein] (n-C18:1) → acyl carrier protein + 1,2-dioctadec-11-enoyl-sn-glycerol 3-phosphate | cytosol | 2.3.1.51 | C2125_RS10805 | -
DASYN181: CDP-diacylglycerol synthetase (n-C18:1) | CTP + H+ + 1,2-dioctadec-11-enoyl-sn-glycerol 3-phosphate → CDP-1,2-dioctadec-11-enoylglycerol + Diphosphate | cytosol | 2.7.7.41 | C2125_RS16845 | -
CDAPPA181: CDP-Diacylglycerol pyrophostatase (n-C18:1) | CDP-1,2-dioctadec-11-enoylglycerol + H2O → CMP + 2 H+ + 1,2-dioctadec-11-enoyl-sn-glycerol 3-phosphate | cytosol | 3.6.1.26 | C2125_RS07310 | -
PGSA181: Phosphatidylglycerol synthase (n-C18:1) | CDP-1,2-dioctadec-11-enoylglycerol + Glycerol 3-phosphate → CMP + H+ + Phosphatidylglycerophosphate (dioctadec-11-enoyl, n-C18:1) | cytosol | 2.7.8.5 | C2125_RS17795 | -
PGPP181: phosphatidylglycerol phosphate phosphatase (n-C18:1) | H2O + Phosphatidylglycerophosphate (dioctadec-11-enoyl, n-C18:1) → Phosphatidylglycerol (dioctadec-11-enoyl, n-C18:1) + phosphate | cytosol | 3.1.3.27 | C2125_RS01950 | -
PSSA181: Phosphatidylserine syntase (n-C18:1) | CDP-1,2-dioctadec-11-enoylglycerol + L-serine → CMP + H+ + phosphatidylserine (dioctadec-11-enoyl, n-C18:1) | cytosol | 2.7.8.8 | C2125_RS11820 | -
LPLIPAL1A181: Lysophospholipase L1 (2-acylglycerophosphotidate, n-C18:1) | 1-octadec-11-enoyl-sn-glycerol 3-phosphate + H2O → Glycerol 3-phosphate + H+ + octadecenoate (n-C18:1) | cytosol | 3.1.1.5 | C2125_RS15885 | -
G3PATAI15: anteisopentadecanoyl-glycerol-3-phosphate O-acyltransferase | fa4coa,Anteiso-C15:0 CoA Anteisopentadecanoyl-CoA + Glycerol 3-phosphate + H+ → 1-anteisopentadecanoyl-sn-glycerol 3-phosphate (12-methyl-tetradecanoyl, anteiso-C15) + CoA | cytosol | 2.3.1.15 | C2125_RS05440 or (C2125_RS10685 and unknown gene) | -
ACOAAGPATAI15: anteisopentadecanoyl-1-acylglycerol-3-phosphate O-acyltransferase | 1-anteisopentadecanoyl-sn-glycerol 3-phosphate (12-methyl-tetradecanoyl, anteiso-C15) + fa4coa,Anteiso-C15:0 CoA Anteisopentadecanoyl-CoA → CoA + H+ + 1,2-dianteisopentadecanoyl-sn-glycerol 3-phosphate (12-methyl-tetradecanoyl, anteiso-C15) | cytosol | 2.3.1.51 | C2125_RS10805 | -
DASYNAI15: anteisopentadecanoyl-phosphatidate cytidylyltransferase | CTP + H+ + 1,2-dianteisopentadecanoyl-sn-glycerol 3-phosphate (12-methyl-tetradecanoyl, anteiso-C15) → CDP-1,2-dianteisopentadecanoylglycerol (12-methyl-tetradecanoyl, anteiso-C15) + Diphosphate | cytosol | 2.7.7.41 | C2125_RS16845 | -
PGSAAI15: anteisopentadecanoyl-CDPdiacylglycerolsn-glycerol-3-phosphate 3-phosphatidyltransferase | CDP-1,2-dianteisopentadecanoylglycerol (12-methyl-tetradecanoyl, anteiso-C15) + Glycerol 3-phosphate → CMP + H+ + Phosphatidylglycerophosphate (12-methyl-tetradecanoyl, anteiso-C15) | cytosol | 2.7.8.5 | C2125_RS17795 | -
PGPPAI15: anteisopentadecanoyl-Phosphatidylglycerophosphate phosphohydrolase | H2O + Phosphatidylglycerophosphate (12-methyl-tetradecanoyl, anteiso-C15) → Phosphatidylglycerol (12-methyl-tetradecanoyl, anteiso-C15) + phosphate | cytosol | 3.1.3.27 | C2125_RS01950 | -
PSSAAI15: anteisopentadecanoyl-CDPdiacylglycerol-serine O-phosphatidyltransferase | CDP-1,2-dianteisopentadecanoylglycerol (12-methyl-tetradecanoyl, anteiso-C15) + L-serine → CMP + H+ + Phosphatidylserine (12-methyl-tetradecanoyl, anteiso-C15) | cytosol | 2.7.8.8 | C2125_RS11820 | -
G3PATAI17: anteisoheptadecanoyl-glycerol-3-phosphate O-acyltransferase | fa12coa,Anteiso-C17:0 CoA Anteisoheptadecanoyl-CoA + Glycerol 3-phosphate → 1-anteisoheptadecanoyl-sn-glycerol 3-phosphate (14-methyl-hexadecanoyl, anteiso-C17) + CoA | cytosol | 2.3.1.15 | C2125_RS05440 or (C2125_RS10685 and unknown gene) | -
ACOAAGPATAI17: anteisoheptadecanoyl-1-acylglycerol-3-phosphate O-acyltransferase | 1-anteisoheptadecanoyl-sn-glycerol 3-phosphate (14-methyl-hexadecanoyl, anteiso-C17) + fa12coa,Anteiso-C17:0 CoA Anteisoheptadecanoyl-CoA → CoA + 1,2-dianteisoheptadecanoyl-sn-glycerol 3-phosphate (14-methyl-hexadecanoyl, anteiso-C17) | cytosol | 2.3.1.51 | C2125_RS10805 | -
DASYNAI17: anteisoheptadecanoyl-phosphatidate cytidylyltransferase | CTP + H+ + 1,2-dianteisoheptadecanoyl-sn-glycerol 3-phosphate (14-methyl-hexadecanoyl, anteiso-C17) → CDP-1,2-dianteisoheptadecanoylglycerol (14-methyl-hexadecanoyl, anteiso-C17) + Diphosphate | cytosol | 2.7.7.41 | C2125_RS16845 | -
PGSAAI17: anteisoheptadecanoyl-CDPdiacylglycerolsn-glycerol-3-phosphate 3-phosphatidyltransferase | CDP-1,2-dianteisoheptadecanoylglycerol (14-methyl-hexadecanoyl, anteiso-C17) + Glycerol 3-phosphate → CMP + H+ + Phosphatidylglycerophosphate (14-methyl-hexadecanoyl, anteiso-C17) | cytosol | 2.7.8.5 | C2125_RS17795 | -
PGPPAI17: anteisoheptadecanoyl-Phosphatidylglycerophosphate phosphohydrolase | H2O + Phosphatidylglycerophosphate (14-methyl-hexadecanoyl, anteiso-C17) → Phosphatidylglycerol (14-methyl-hexadecanoyl, anteiso-C17) + phosphate | cytosol | 3.1.3.27 | C2125_RS01950 | -
PSSAAI17: anteisoheptadecanoyl-CDPdiacylglycerol-serine O-phosphatidyltransferase | CDP-1,2-dianteisoheptadecanoylglycerol (14-methyl-hexadecanoyl, anteiso-C17) + L-serine → CMP + H+ + Phosphatidylserine (14-methyl-hexadecanoyl, anteiso-C17) | cytosol | 2.7.8.8 | C2125_RS11820 | -